AGORA 1.03 Clostridium cellobioparum DSM 1351 = ATCC 15832: ROS detoxification
Organism: Clostridium cellobioparum DSM 1351 = ATCC 15832
3 reactions and 3 genes.

reaction | equation | compartment | EC | gene rule | PMID
Superoxide Dismutase | 2 H+ + 2 superoxide => Hydrogen peroxide + O2 | cytosol | 1.15.1.1 | g.240320.CDS.1432 | -
hydrogen peroxide reductase (thioredoxin) | Hydrogen peroxide + Reduced thioredoxin => 2 H2O + Oxidized thioredoxin | cytosol | 1.11.1.15, 1.11.1.16 | g.240320.CDS.705 | -
Hydrogen-Peroxide:Hydrogen-Peroxide Oxidoreductase Ec:1.11.1.6 | 2 Hydrogen peroxide => 2 H2O + O2 | cytosol | - | g.240320.CDS.4801 or g.240320.CDS.4801 | -